Phospholipid Biosynthesis CL(16:1(11Z)/16:1(11Z)/16:1(11Z)/22:0) (PW761819)

Organism: Escherichia coli
Category: Metabolic

Summary
Phospholipids are membrane components in E. coli. The major phospholipids of E. coli are phosphatidylethanolamine, phosphatidylglycerol and cardiolipin. All phospholipids contain sn-glycerol-3-phosphate esterified with fatty acids at the sn-1 and sn-2 positions. The reaction starts from a glycerone phosphate (dihydroxyacetone phosphate) produced in glycolysis. The glycerone phosphate is transformed to a sn-glycerol 3-phosphate (glycerol 3 phosphate) by NADPH driven glycerol-3-phosphate dehydrogenase. Sn-glycerol 3-phosphate is transformed to a 1-acyl-sn-glycerol 3-phosphate(1-oleyl-2-lyso-phosphatidate , 1-palmitoylglycerol 3-phosphate , 1-stearoyl-sn-glycerol 3-phosphate). This can be achieve by a sn-glycerol-3-phosphate 1-0-acyltransferase that interacts either with a long-chain acyl-CoA or with an acyl-[acp]. The 1-acyl-sn-glycerol 3-phosphate is transformed into a 1,2-diacyl-sn-glycerol 3-phosphate through a 1-acylglycerol-3-phosphate O-acyltransferase. This compound is then converted into a CPD-diacylglycerol through a CTP (phosphatidate cytididyltransferase. CPD-diacylglycerol can be transformed either to a L-1-phosphatidylserine or a L-1-phosphatidylglycerol-phosphate through a phosphatidylserine synthase or a phosphatidylglycerophosphate synthase respectively. The L-1-phosphatidylserine transforms into L-1-phosphatidylethanolamine through a phosphatidylserine decarboxylase, o the other hand L-1-phosphatidylglycerol-phosphate gets transformed into a L-1-phosphatidyl-glycerol through a phosphatidylglycerophosphatase. These 2 products combines produce a cardiolipin and a ethanolamine. The L-1 phosphatidyl-glycerol can also interact with cardiolipin synthase resulting in a glycerol and a cardiolipin.

Proteins
Pyruvate dehydrogenase

Genes in the diagram
gpsA, plsB, plsC, cdsA, pssA, psd, pgsA, pgpB, pgpA, clsC

Metabolites
Carbon dioxide; CDP-DG(16:1(11Z)/16:1(11Z)); Coenzyme A; Cytidine monophosphate; Cytidine triphosphate; DG(16:1(11Z)/16:1(11Z)/0:0); Dihydroxyacetone phosphate; Ethanolamine; Glycerol 3-phosphate; Hydrogen Ion; L-Serine; LysoPA(16:1(11Z)/0:0); NADP; NADPH; PE(16:1(11Z)/16:1(11Z)); PG(16:1(11Z)/16:1(11Z)); PGP(16:1(11Z)/16:1(11Z)); Phosphate; PS(16:1(11Z)/16:1(11Z)); Pyrophosphate; Water

References
PMID 26443744